One subsystem of Path2Models BMID000000141604, a genome-scale metabolic model of Salinispora tropica (strain ATCC BAA-916 / DSM 44818 / CNB-440): 13 reactions and 20 genes.
The model assigns no subsystems; reactions are grouped by the KEGG pathway of their KEGG reaction, so a group may be only a fragment of its pathway. Arrows are two-way because the pipeline did not curate directions.

- H(+) + ATP + flavin mononucleotide <-> diphosphate(3-) + FAD in the intracellular. ATP:FMN adenylyltransferase (EC 2.7.7.2), encoded by STROP_RS06930 [Strop_1379] or MetaCyc_GI49_1403_MONOMER.
- 3 H2O + GTP <-> 2 H(+) + diphosphate(3-) + formate + 2,5-diamino-4-hydroxy-6-(5-phosphonatoribosylamino)pyrimidine(3-) in the intracellular. GTP 7,8-8,9-dihydrolase (diphosphate-forming) (EC 3.5.4.25), encoded by STROP_RS09455 [Strop_1877] or STROP_RS12875 [Strop_2559] or MetaCyc_GI49_1907_MONOMER or MetaCyc_GI49_2593_MONOMER.
- H(+) + H2O + 2,5-diamino-4-hydroxy-6-(5-phosphonatoribosylamino)pyrimidine(3-) <-> NH4(+) + 5-amino-6-(5-phospho-D-ribosylamino)uracil in the intracellular. 2,5-Diamino-6-hydroxy-4-(5-phosphoribosylamino)-pyrimidine 2-aminohydrolase (EC 3.5.4.26), encoded by ribD [Strop_1874] or MetaCyc_GI49_1904_MONOMER.
- H(+) + 5-amino-6-(5-phospho-D-ribosylamino)uracil + NADPH <-> 5-amino-6-(5-phospho-D-ribitylamino)uracil + NADP(+) in the intracellular. 5-amino-6-(5-phosphoribitylamino)uracil:NADP+ 1'-oxidoreductase (EC 1.1.1.193), encoded by ribD [Strop_1874] or STROP_RS12870 [Strop_2558] or MetaCyc_GI49_1904_MONOMER.
- 5-amino-6-(D-ribitylamino)uracil + phosphate <-> 5-amino-6-(5-phospho-D-ribitylamino)uracil + H2O in the intracellular. R07280 (EC 3.1.3.-), no gene assigned.
- 2 H(+) + flavin mononucleotide + NADPH <-> FMNH2 + NADP(+) in the intracellular. FMNH2:NADP+ oxidoreductase (EC 1.5.1.-, 1.5.1.29, 1.5.1.38, 1.5.1.39), encoded by STROP_RS14225 [Strop_2834] or STROP_RS15230 [Strop_3042] or MetaCyc_GI49_1517_MONOMER or MetaCyc_GI49_2386_MONOMER or MetaCyc_GI49_2868_MONOMER or MetaCyc_GI49_3077_MONOMER.
- 5,6-dimethylbenzimidazole + H2O + D-erythrose 4-phosphate(2-) <-> FMNH2 + dioxygen in the intracellular. R09083 (EC 1.14.99.40), encoded by bluB [Strop_4448].
- 2 H(+) + NADH(2-) + flavin mononucleotide <-> FMNH2 + NAD(+) in the intracellular. FMNH2:NAD+ oxidoreductase (EC 1.5.1.-, 1.5.1.29, 1.5.1.39, 1.5.1.41, 1.5.1.42), encoded by STROP_RS14225 [Strop_2834] or STROP_RS15230 [Strop_3042].
- H(+) + 1-deoxy-L-glycero-tetrulose 4-phosphate + formate <-> D-ribulose 5-phosphate(2-) in the intracellular. D-ribulose 5-phosphate formate-lyase (L-3,4-dihydroxybutan-2-one 4-phosphate-forming) (EC 4.1.99.12), encoded by STROP_RS09455 [Strop_1877] or MetaCyc_GI49_1907_MONOMER.
- H(+) + flavin mononucleotide + ADP <-> riboflavin + ATP in the intracellular. ATP:riboflavin 5'-phosphotransferase (EC 2.7.1.26), encoded by STROP_RS06930 [Strop_1379] or MetaCyc_GI49_1403_MONOMER.
- H(+) + riboflavin + 5-amino-6-(D-ribitylamino)uracil <-> H(+) + 2 6,7-dimethyl-8-(1-D-ribityl)lumazine in the intracellular. 6,7-Dimethyl-8-(1-D-ribityl)lumazine:6,7-dimethyl-8-(1-D-ribityl)lumazine 2,3-butanediyltransferase (EC 2.5.1.9), encoded by STROP_RS09445 [Strop_1875] or MetaCyc_GI49_1905_MONOMER.
- H(+) + 6,7-dimethyl-8-(1-D-ribityl)lumazine + 2 H2O + phosphate <-> H(+) + 1-deoxy-L-glycero-tetrulose 4-phosphate + 5-amino-6-(D-ribitylamino)uracil in the intracellular. 5-amino-6-(D-ribitylamino)uracil butanedionetransferase (EC 2.5.1.78, 2.5.1.9), encoded by ribH [Strop_1878] or MetaCyc_GI49_1908_MONOMER.
- H(+) + CDP + flavin mononucleotide <-> riboflavin + CTP(3-) in the intracellular. CTP:riboflavin 5'-phosphotransferase (EC 2.7.1.161), encoded by STROP_RS06930 [Strop_1379].

Genes: STROP_RS09455, MetaCyc_GI49_1907_MONOMER, STROP_RS06930, MetaCyc_GI49_1403_MONOMER, STROP_RS12875, MetaCyc_GI49_2593_MONOMER, ribD, MetaCyc_GI49_1904_MONOMER, STROP_RS12870, ribH, MetaCyc_GI49_1908_MONOMER, STROP_RS09445, MetaCyc_GI49_1905_MONOMER, STROP_RS14225, STROP_RS15230, MetaCyc_GI49_1517_MONOMER, MetaCyc_GI49_2386_MONOMER, MetaCyc_GI49_2868_MONOMER, MetaCyc_GI49_3077_MONOMER, bluB

Subsystem: Riboflavin metabolism